Folate transport and metabolism - Streptococcus pyogenes M1 GAS (serotype M1)
KEGG pathway spy04981
Organism: Streptococcus pyogenes M1 GAS (serotype M1) (Prokaryotes > Bacteria > Bacilli > Streptococcus)
Genes are placed on KEGG's reference pathway by orthology. The organism may not use every step.
Class: Organismal Systems > Digestive system

Genes
* dyr (SPy_0883): putative dihydrofolate reductase [K00287; EC 1.5.1.3]
* glyA (SPy_1145): putative serine hydroxymethyltransferase [K00600; EC 2.1.2.1]
* thyA (SPy_0882): putative thymidylate synthase [K00560; EC 2.1.1.45]
